Fructose and mannose metabolism in an organism or community that the file does not name
Subsystem of carve_LBmedium_gram_Btheta (inestm28/BioinformaticsDissertation2022), a genome-scale metabolic model of an organism or community that the file does not name. It holds 8 reactions and 8 genes.
The model file names no subsystems; reactions are grouped by the subsystem or pathway that their identifiers have in BiGG, VMH, KEGG or MetaCyc, so a group may be only a fragment of its pathway.

reaction | equation | compartment | EC | gene rule | PMID
A6PAG | ATP + D-Galactose -> ADP + D-Galactose 6-phosphate + H+ | cytosol | - | WP_008766590.1 | -
A6PAG2 | ATP + Beta D-Galactose -> ADP + D-Galactose 6-phosphate + H+ | cytosol | - | WP_008766590.1 | -
CD6P | CTP + D-Fructose 6-phosphate -> CDP + D-Fructose 1,6-bisphosphate + H+ | cytosol | - | WP_008761048.1 | -
D Fructose 1 phosphate D glyceraldehyde 3 phosphate lyase | D-Fructose 1-phosphate <-> Dihydroxyacetone phosphate + D-Glyceraldehyde | cytosol | 4.1.2.13 | WP_008763359.1 | -
ID6P | D-Fructose 6-phosphate + ITP -> D-Fructose 1,6-bisphosphate + H+ + IDP | cytosol | - | WP_008761048.1 | -
Mannose 1 phosphate guanylyltransferase | GTP + H+ + D-Mannose 1-phosphate -> GDP-D-mannose + Diphosphate | cytosol | 2.7.7.13 | WP_008767813.1 or WP_008767893.1 or WP_011107286.1 or WP_048692555.1 | -
D sorbitol dehydrogenase  D fructose producing | NAD+ + D-Sorbitol -> D-Fructose + H+ + NADH | cytosol | 1.1.1.14, 1.1.1.15 | WP_225026697.1 | -
UTP:D-fructose-6-phosphate 1-phosphotransferase EC:2.7.1.11 | D-Fructose 6-phosphate + UTP -> D-Fructose 1,6-bisphosphate + H+ + UDP | cytosol | - | WP_008761048.1 | -

Genes: WP_008766590.1, WP_008761048.1, WP_008763359.1, WP_008767813.1, WP_008767893.1, WP_011107286.1, WP_048692555.1, WP_225026697.1